dimethyl sulfide biosynthesis from methionine in an organism or community that the file does not name
Subsystem of GCA_040096145.1 (dienerlab/2026_strain_course), a genome-scale metabolic model of an organism or community that the file does not name. It holds 4 reactions and 8 genes.

1. L-methionine methanethiol-lyase (deaminating;2-oxobutanoate-forming) (rxn00456_c0), EC 4.4.1.11
   H2O + L-Methionine -> NH3 + MTTL + 2-Oxobutyrate  (cytosol)
   Genes: JBBMFH010000004_1_122 or JBBMFH010000019_1_19
   KEGG R00654; MetaNetX MNXR101474

2. Selenomethionine methanethiol-lyase (deaminating) (rxn03263_c0), EC 4.4.1.1, 4.4.1.28
   H2O + Selenomethionine <-> NH3 + 2-Oxobutyrate + Methaneselenol  (cytosol)
   Genes: JBBMFH010000004_1_122 or JBBMFH010000004_1_63 or JBBMFH010000006_1_55 or JBBMFH010000007_1_13 or JBBMFH010000007_1_35 or JBBMFH010000019_1_19 or JBBMFH010000025_1_23 or JBBMFH010000025_1_28
   KEGG R04770; MetaNetX MNXR109104

3. L-methionine methanethiol-lyase (rxn14359_c0), EC 4.4.1.11
   L-Methionine <-> MTTL + 2-Aminobut-2-enoate  (cytosol)
   Genes: JBBMFH010000004_1_122 or JBBMFH010000019_1_19
   KEGG R08635; MetaNetX MNXR112155

4. 2-Aminobut-2-enoate aminohydrolase (spontaneous) (rxn14167_c0), EC 4.4.1.1, 4.4.1.28
   H2O + 2-Aminobut-2-enoate -> NH3 + 2-Oxobutyrate  (cytosol)
   Genes: JBBMFH010000004_1_122 or JBBMFH010000004_1_63 or JBBMFH010000006_1_55 or JBBMFH010000007_1_13 or JBBMFH010000007_1_35 or JBBMFH010000019_1_19 or JBBMFH010000025_1_23 or JBBMFH010000025_1_28
   KEGG R08637; MetaNetX MNXR112157